One subsystem of E. coli iJR904 (bioasp/meneco-pp), a genome-scale metabolic model of an organism or community that the file does not name: 88 reactions.
The model file names no subsystems; reactions are grouped by the subsystem or pathway that their identifiers have in BiGG, VMH, KEGG or MetaCyc, so a group may be only a fragment of its pathway.

- (S)-Propane-1,2-diol [extraorganism] ⇌ (S)-Propane-1,2-diol [cytosol]. S-Propane-1,2-diol facilitated transport, no gene assigned.
- H+ + lald-L + NADH ⇌ (S)-Propane-1,2-diol + NAD+ in the cytosol. Lacaldehyde reductase (S-propane-1,2-diol forming) (EC 1.1.1.77), no gene assigned.
- 2-Dehydro-D-gluconate + H+ + NADH → D-Gluconate + NAD+ in the cytosol. 2-dehydro-D-gluconate reductase (NADH), no gene assigned.
- 5-Dehydro-D-gluconate + H+ + NADPH ⇌ NADP+ + D-Gluconate in the cytosol. 5-dehydro-D-gluconate reductase (EC 1.1.1, 1.1.1.69), no gene assigned.
- ATP C10H12N5O13P3 + D-Gluconate → ADP C10H12N5O10P2 + H+ + 6-Phospho-D-gluconate in the cytosol. Gluconokinase (EC 2.7.1.12), no gene assigned.
- ru5p-D ⇌ D-Arabinose 5-phosphate in the cytosol. Arabinose-5-phosphate isomerase (EC 5.3.1.13), no gene assigned.
- Arbutin 6-phosphate + H2O → D-Glucose 6-phosphate + Hydroquinone in the cytosol. Arbutin 6-phosphate glucohydrolase (EC 3.2.1.86), no gene assigned.
- D-Glucose 1-phosphate ⇌ D-Glucose 6-phosphate in the cytosol. Phosphoglucomutase (EC 5.4.2.2, 5.4.2.5, 5.4.2.8), no gene assigned.
- Acetoacetate + Acetyl-CoA → Acetate + Acetoacetyl-CoA in the cytosol. Acetyl-CoA:acetoacetyl-CoA transferase (EC 2.8.3.8, 2.8.3.9), no gene assigned.
- N-Acetyl-D-glucosamine 6-phosphate + H2O → Acetate + D-Glucosamine 6-phosphate in the cytosol. N-acetylglucosamine-6-phosphate deacetylase (EC 3.5.1.25), no gene assigned.
- D-Glyceraldehyde + H+ + NADH ⇌ NAD+ + Glycerol in the cytosol. Alcohol dehydrogenase (glycerol) (EC 1.1.1.21, 1.1.1.72), no gene assigned.
- Glycerol + NAD+ → H+ + Dihydroxyacetone + NADH in the cytosol. Glycerol dehydrogenase (EC 1.1.1.6), no gene assigned.
- Dihydroxyacetone + Phosphoenolpyruvate → Pyruvate + Dihydroxyacetone phosphate in the cytosol. Dihydroxyacetone phosphotransferase (EC 2.7.1.121), no gene assigned.
- L-Fuculose 1-phosphate ⇌ lald-L + Dihydroxyacetone phosphate in the cytosol. L-fuculose 1-phosphate aldolase (EC 4.1.2.17), no gene assigned.
- L-Rhamnulose 1-phosphate ⇌ lald-L + Dihydroxyacetone phosphate in the cytosol. Rhamnulose-1-phosphate aldolase (EC 4.1.2.19), no gene assigned.
- tagdp-D ⇌ Glyceraldehyde 3-phosphate + Dihydroxyacetone phosphate in the cytosol. Tagatose-bisphosphate aldolase (EC 4.1.2.40), no gene assigned.
- H2O + lald-L + NAD+ → 2 H+ + lac-L + NADH in the cytosol. Lactaldehyde dehydrogenase (EC 1.2.1.22), no gene assigned.
- Methylisocitrate ⇌ Pyruvate + Succinate in the cytosol. Methylisocitrate lyase (EC 4.1.3.30), no gene assigned.
- Propanoyl-CoA + Succinate → Succinyl-CoA + Propionate (n-C3:0) in the cytosol. Propanoyl-CoA: succinate CoA-transferase (EC 2.8.3.1), no gene assigned.
- ADP C10H12N5O10P2 + Propanoyl phosphate ⇌ ATP C10H12N5O13P3 + Propionate (n-C3:0) in the cytosol. Propionate kinase (EC 2.7.2.15), no gene assigned.
- ATP C10H12N5O13P3 + Glycerol → ADP C10H12N5O10P2 + H+ + Glycerol 3-phosphate in the cytosol. Glycerol kinase (EC 2.7.1.30), no gene assigned.
- N-Acetyl-D-mannosamine + ATP C10H12N5O13P3 → ADP C10H12N5O10P2 + H+ + N-Acetyl-D-mannosamine 6-phosphate in the cytosol. N-acetyl-D-mannosamine kinase (EC 2.7.1.60), no gene assigned.
- arab-L ⇌ rbl-L in the cytosol. L-arabinose isomerase (EC 5.3.1.4, 5.3.1.5), no gene assigned.
- Acetyl-CoA + Butyrate (n-C4:0) → Acetate + Butanoyl-CoA in the cytosol. Acetyl-CoA:butyrate-CoA transferase (EC 2.8.3.8), no gene assigned.
- Butanoyl-CoA + FAD + H2O + NAD+ → H+ + FADH2 + Acetoacetyl-CoA + NADH in the cytosol. Fatty acid oxidation (Butanoyl-CoA ), no gene assigned.
- Trans-Cinnamate + H+ + NADH + O2 → NAD+ + Cis-3-(3-carboxyethenyl)-3,5-cyclohexadiene-1,2-diol in the cytosol. Cinnamate dioxygenase (EC 1.14.12.19), no gene assigned.
- Cis-3-(3-carboxyethenyl)-3,5-cyclohexadiene-1,2-diol + NAD+ → H+ + 2,3-dihydroxicinnamic acid + NADH in the cytosol. 2,3-dihydroxycinnamate dehydrogenase (EC 1.3.1.87), no gene assigned.
- Cis-3-(3-carboxyethyl)-3,5-cyclohexadiene-1,2-diol + NAD+ → H+ + 3-(2,3-Dihydroxyphenyl)propanoate + NADH in the cytosol. 2,3-dihydroxyphenylpropionate dehydrogenase (EC 1.3.1.87), no gene assigned.
- 3-(2,3-Dihydroxyphenyl)propanoate + O2 → 2-Hydroxy-6-oxonona-2,4-diene-1,9-dioate in the cytosol. 2,3-dihydroxypheylpropionate 1,2-dioxygenase (EC 1.13.11.16), no gene assigned.
- H2O + 2-Hydroxy-6-oxonona-2,4-diene-1,9-dioate → Succinate + 2 H+ + 2-Oxopent-4-enoate in the cytosol. 2-hydroxy-6-ketonona-2,4-dienedioic acid hydrolase (EC 3.7.1.14), no gene assigned.
- H2O + 2-Oxopent-4-enoate → 4-Hydroxy-2-oxopentanoate in the cytosol. 2-oxopent-4-enoate hydratase (EC 4.2.1.80), no gene assigned.
- 4-Hydroxy-2-oxopentanoate → Pyruvate + Acetaldehyde in the cytosol. 4-hydroxy-2-oxopentanoate aldolase (EC 4.1.2, 4.1.2.n4, 4.1.3.39), no gene assigned.
- Acetaldehyde + H2O + NAD+ → Acetate + 2 H+ + NADH in the cytosol. Aldehyde dehydrogenase (acetaldehyde, NAD) (EC 1.2.1.3, 1.2.1.5), no gene assigned.
- 2,5-diketo-D-gluconate + H+ + NADPH → NADP+ + 2-Dehydro-L-gulonate in the cytosol. 2,5-diketo-D-gluconate reductase, no gene assigned.
- 2-Dehydro-L-gulonate + H+ + NADH → idon-L + NAD+ in the cytosol. 2-dehydro-L-gulonate reductase (NADH), no gene assigned.
- 5-Dehydro-D-gluconate + H+ + NADH ⇌ idon-L + NAD+ in the cytosol. L-idonate 5-dehydrogenase (EC 1.1.1.264, 1.1.1.366), no gene assigned.
- 2-Dehydro-L-gulonate + H+ + NADPH → NADP+ + idon-L in the cytosol. 2-dehydro-L-gulonate reductase (NADPH), no gene assigned.
- 2,5-diketo-D-gluconate + H+ + NADH → 5-Dehydro-D-gluconate + NAD+ in the cytosol. 2,5-diketo-D-gluconate reductase (NADH), no gene assigned.
- 5-Dehydro-D-gluconate + H+ + NADPH → NADP+ + idon-L in the cytosol. L-indonate 5-dehydrogenase (NADP) (EC 1.1.1.264), no gene assigned.
- 2,5-diketo-D-gluconate + H+ + NADPH → 5-Dehydro-D-gluconate + NADP+ in the cytosol. 2,5-diketo-D-gluconate reductase (NADPH) (EC 1.1.1, 1.1.1.215), no gene assigned.
- 2,3-Dioxo-L-gulonate + H+ + NADH → 3-Dehydro-L-gulonate + NAD+ in the cytosol. 2,3 dioxo-L-gulonate reductase (EC 1.1.1.130), no gene assigned.
- fuc-L ⇌ fcl-L in the cytosol. L-fucose isomerase (EC 5.3.1.3), no gene assigned.
- H2O + Sucrose 6-phosphate → D-Glucose 6-phosphate + D-Fructose in the cytosol. Beta-fructofuranosidase (EC 3.2.1.26), no gene assigned.
- ATP C10H12N5O13P3 + D-Fructose 1-phosphate → ADP C10H12N5O10P2 + H+ + D-Fructose 1,6-bisphosphate in the cytosol. Fructose-1-phosphate kinase (EC 2.7.1.56), no gene assigned.
- galct-D → H2O + 5-Dehydro-4-deoxy-D-glucarate in the cytosol. Galactarate dehydratase (EC 4.2.1.42), no gene assigned.
- 5-Dehydro-4-deoxy-D-glucarate → Pyruvate + 2-Hydroxy-3-oxopropanoate in the cytosol. 5-dehydro-4-deoxyglucarate aldolase (EC 4.1.2.20), no gene assigned.
- Hydroxypyruvate ⇌ 2-Hydroxy-3-oxopropanoate in the cytosol. Hydroxypyruvate isomerase (EC 5.3.1.22), no gene assigned.
- D-Glucarate → H2O + 5-Dehydro-4-deoxy-D-glucarate in the cytosol. Glucarate dehydratase (EC 4.2.1.40), no gene assigned.
- Galactitol 1-phosphate + NAD+ ⇌ H+ + tag6p-D + NADH in the cytosol. Galactitol-1-phosphate dehydrogenase (EC 1.1.1.251, 1.1.1.), no gene assigned.
- ATP C10H12N5O13P3 + tag6p-D → tagdp-D + ADP C10H12N5O10P2 + H+ in the cytosol. Phosphofructokinase (EC 2.7.1.11, 2.7.1.144, 2.7.1.56), no gene assigned.
- Glycolate C2H3O3 + Ubiquinone-8 → Glyoxylate + Ubiquinol-8 in the cytosol. Glycolate oxidase, no gene assigned.
- Glycolate C2H3O3 + Menaquinone 8 → Menaquinol 8 + Glyoxylate in the cytosol. Glycolate oxidase, no gene assigned.
- D-Glucuronate ⇌ D-Fructuronate in the cytosol. Glucuronate isomerase (D-glucuronate) (EC 5.3.1.12), no gene assigned.
- D-Mannonate + NAD+ ⇌ H+ + D-Fructuronate + NADH in the cytosol. Mannonate oxidoreductase (EC 1.1.1.57), no gene assigned.
- H2O + 2-hydroxy-6-ketononatrienedioate → 2 H+ + 2-Oxopent-4-enoate + Fumarate in the cytosol. 2-hydroxy-6-ketononotrienedioate hydrolase (EC 3.7.1.14), no gene assigned.
- H+ + Hydroxypyruvate + NADPH → NADP+ + (R)-Glycerate in the cytosol. Hydroxypyruvate reductase (NADPH) (EC 1.1.1, 1.1.1.79, 1.1.1.81), no gene assigned.
- 3-keto-L-gulonate-6-phosphate + H+ → CO2 + xu5p-L in the cytosol. 3-keto-L-gulonate 6-phosphate decarboxylase (EC 4.1.1.85), no gene assigned.
- xu5p-L → ru5p-L in the cytosol. L-xylulose 5-phosphate 3-epimerase (EC 5.-.-.-, 5.1.3.22), no gene assigned.
- H2O + Lactose C12H22O11 → D-Galactose + glc-D in the cytosol. B-galactosidase (EC 3.2.1.108, 3.2.1.23), no gene assigned.
- ATP C10H12N5O13P3 + D-Galactose ⇌ ADP C10H12N5O10P2 + H+ + Alpha-D-Galactose 1-phosphate in the cytosol. Galactokinase (EC 2.7.1.6), no gene assigned.
- D-Mannitol 1-phosphate + NAD+ ⇌ H+ + D-Fructose 6-phosphate + NADH in the cytosol. Mannitol-1-phosphate 5-dehydrogenase (EC 1.1.1.17), no gene assigned.
- D-Mannose 6-phosphate ⇌ D-Fructose 6-phosphate in the cytosol. Mannose-6-phosphate isomerase (EC 5.3.1.8), no gene assigned.
- 2-Oxobutanoate + CoA → Propanoyl-CoA + Formate in the cytosol. 2-Oxobutanoate formate lyase (EC 2.3.1, 2.3.1.54), no gene assigned.
- H2O + Oxaloacetate + Propanoyl-CoA → H+ + 2-Methylcitrate + CoA in the cytosol. 2-methylcitrate synthase (EC 2.3.3.5), no gene assigned.
- 2-Methylcitrate → H2O + Cis-2-Methylaconitate in the cytosol. 2-methylcitrate dehydratase (EC 4.2.1.79), no gene assigned.
- Phosphate + Propanoyl-CoA → Propanoyl phosphate + CoA in the cytosol. Phosphate acetyltransferase (EC 2.3.1.222, 2.3.1.8), no gene assigned.
- ATP C10H12N5O13P3 + CoA + Phenylacetic acid → Diphosphate + AMP C10H12N5O7P + Phenylacetyl-CoA in the cytosol. Phenylacetate-CoA ligase (EC 6.2.1.30), no gene assigned.
- D-Mannose 1-phosphate ⇌ D-Mannose 6-phosphate in the cytosol. Phosphomannomutase (EC 5.4.2.8), no gene assigned.
- 2-Deoxy-D-ribose 1-phosphate ⇌ 2-Deoxy-D-ribose 5-phosphate in the cytosol. Phosphopentomutase 2 (deoxyribose) (EC 5.4.2.7), no gene assigned.
- ATP C10H12N5O13P3 + rib-D → ADP C10H12N5O10P2 + H+ + Alpha-D-Ribose 5-phosphate in the cytosol. Ribokinase (EC 2.7.1.15), no gene assigned.
- ATP C10H12N5O13P3 + L-Rhamnulose → ADP C10H12N5O10P2 + H+ + L-Rhamnulose 1-phosphate in the cytosol. Rhamnulokinase (EC 2.7.1.5), no gene assigned.
- D-Altronate + NAD+ ⇌ H+ + D-Tagaturonate + NADH in the cytosol. Tagaturonate reductase (EC 1.1.1.58), no gene assigned.
- tartr-L → H2O + Oxaloacetate in the cytosol. L(+)-tartrate dehydratase (EC 4.2.1.32), no gene assigned.
- 2-Oxoglutarate + O2 + Taurine C2H7NO3S → Sulfite + CO2 + Succinate + H+ + Aminoacetaldehyde in the cytosol. Taurine dioxygenase (EC 1.14.11.17), no gene assigned.
- H2O + Alpha,alpha'-Trehalose 6-phosphate → D-Glucose 6-phosphate + glc-D in the cytosol. Trehalose-6-phosphate hydrolase (EC 3.2.1.122, 3.2.1.93), no gene assigned.
- H2O + Alpha,alpha'-Trehalose 6-phosphate → Phosphate + Trehalose in the cytosol. Trehalose-phosphatase (EC 3.1.3.12), no gene assigned.
- UDPglucose ⇌ UDPgalactose in the cytosol. UDPglucose 4-epimerase (EC 5.1.3.2), no gene assigned.
- xyl-D ⇌ xylu-D in the cytosol. Xylose isomerase (EC 5.3.1.5), no gene assigned.
- Maltose C12H22O11 + Maltotriose C18H32O16 → Maltotetraose + glc-D in the cytosol. Amylomaltase (maltotriose) (EC 2.4.1.25), no gene assigned.
- Maltose C12H22O11 + Maltotetraose → glc-D + Maltopentaose in the cytosol. Amylomaltase (maltotetraose) (EC 2.4.1.25), no gene assigned.
- Maltose C12H22O11 + Maltopentaose → Maltohexaose + glc-D in the cytosol. Amylomaltase (maltopentaose) (EC 2.4.1.25), no gene assigned.
- Maltose C12H22O11 + Maltohexaose → glc-D + Maltoheptaose in the cytosol. Amylomaltase (maltohexaose) (EC 2.4.1.25), no gene assigned.
- H2O + Maltoheptaose → Maltohexaose + glc-D in the cytosol. Maltodextrin glucosidase (maltoheptaose) (EC 3.2.1.20), no gene assigned.
- H2O + Maltohexaose → glc-D + Maltopentaose in the cytosol. Maltodextrin glucosidase (maltohexaose) (EC 3.2.1.20), no gene assigned.
- H2O + Maltopentaose → Maltotetraose + glc-D in the cytosol. Maltodextrin glucosidase (maltopentaose) (EC 3.2.1.20, 3.2.1.74), no gene assigned.
- H2O + Maltotetraose → Maltotriose C18H32O16 + glc-D in the cytosol. Maltodextrin glucosidase (maltotetraose), no gene assigned.
- H2O + Maltotriose C18H32O16 → glc-D + Maltose C12H22O11 in the cytosol. Maltodextrin glucosidase (maltotriose) (EC 3.2.1.20), no gene assigned.
- Maltoheptaose + Phosphate ⇌ Maltohexaose + D-Glucose 1-phosphate in the cytosol. Maltodextrin phosphorylase (maltoheptaose) (EC 2.4.1.1), no gene assigned.

Subsystem: Alternate Carbon Metabolism